One subsystem of AGORA2 Staphylococcus aureus subsp aureus str Newman, a genome-scale metabolic model of Staphylococcus aureus subsp aureus str Newman, version 2.01: 11 reactions and 12 genes.

1. 3-deoxy-D-arabino-heptulosonate 7-phosphate synthetase, EC 4.1.2.15
   D-Erythrose 4-phosphate + H2O + Phosphoenolpyruvate -> 2-Dehydro-3-deoxy-D-arabino-heptonate 7-phosphate + phosphate  (cytosol)
   Genes: unknown gene and CNH35_RS09310 and unknown gene

2. 3-dehydroquinate synthase, EC 4.2.3.4
   2-Dehydro-3-deoxy-D-arabino-heptonate 7-phosphate -> 3-Dehydroquinate + phosphate  (cytosol)
   Genes: CNH35_RS07890

3. 3-dehydroquinate dehydratase, irreversible, EC 4.2.1.10
   3-Dehydroquinate -> 3-Dehydroshikimate + H2O  (cytosol)
   Genes: CNH35_RS04495

4. shikimate dehydrogenase, EC 1.1.1.25
   3-Dehydroshikimate + H+ + NADPH <-> NADP+ + Shikimate  (cytosol)
   Genes: CNH35_RS08575

5. shikimate kinase, EC 2.7.1.71
   ATP + Shikimate -> ADP + H+ + Shikimate 5-phosphate  (cytosol)
   Genes: 426430.8.1569_1.peg

6. 3-phosphoshikimate 1-carboxyvinyltransferase, EC 2.5.1.19
   Phosphoenolpyruvate + Shikimate 5-phosphate <-> 5-O-(1-Carboxyvinyl)-3-phosphoshikimate + phosphate  (cytosol)
   Genes: 426430.8.1495_6.peg

7. chorismate synthase, EC 4.2.3.5
   5-O-(1-Carboxyvinyl)-3-phosphoshikimate -> chorismate + phosphate  (cytosol)
   Genes: 426430.8.1497_9.peg

8. chorismate mutase, EC 5.4.99.5
   chorismate -> Prephenate  (cytosol)
   Genes: 426430.8.1764_10.peg

9. L-arogenate:2-oxoglutarate aminotransferase, EC 2.6.1.57
   L-Arogenate + Oxaloacetate <-> L-aspartate + Prephenate  (cytosol)
   Genes: 426430.8.2038_21.peg or 426430.8.56_21.peg or 426430.8.746_17.peg

10. prephenate dehydratase, EC 4.2.1.51
   H+ + Prephenate -> CO2 + H2O + keto-phenylpyruvate  (cytosol)
   Genes: 426430.8.2016_13.peg

11. Phenylalanine Transaminase, EC 2.6.1.1, 2.6.1.42, 2.6.1.5, 2.6.1.57, 2.6.1.58, 2.6.1.9
   2-Oxoglutarate + L-phenylalanine <-> L-glutamate + keto-phenylpyruvate  (cytosol)
   Genes: 426430.8.2038_21.peg or 426430.8.56_21.peg or 426430.8.746_17.peg

Genes: 426430.8.1764_10.peg, 426430.8.1497_9.peg, CNH35_RS09310, CNH35_RS07890, CNH35_RS04495, 426430.8.2038_21.peg, 426430.8.56_21.peg, 426430.8.746_17.peg, 426430.8.2016_13.peg, 426430.8.1495_6.peg, CNH35_RS08575, 426430.8.1569_1.peg

Subsystem: Phenylalanine metabolism